ecMouseGEM (ecModels, model): Transport reactions (part 29 of 34)
Organism: an organism that the file does not name
8332 reactions and 580 genes.

- H+ [cytosol] + Leucyl-Valine [cytosol] → H+ [extracellular] + Leucyl-Valine [extracellular]. Transport of LeuVal, Extracellular (reversible), encoded by Slc15a1 or Slc15a2.
- H+ [extracellular] + Lysyl-Arginyl-Leucine [extracellular] → H+ [cytosol] + Lysyl-Arginyl-Leucine [cytosol]. Transport of LysArgLeu, Extracellular, encoded by Slc15a1 or Slc15a2.
- H+ [cytosol] + Lysyl-Arginyl-Leucine [cytosol] → H+ [extracellular] + Lysyl-Arginyl-Leucine [extracellular]. Transport of LysArgLeu, Extracellular (reversible), encoded by Slc15a1 or Slc15a2.
- H+ [extracellular] + Lysyl-Cysteinyl-Histidine [extracellular] → H+ [cytosol] + Lysyl-Cysteinyl-Histidine [cytosol]. Transport of LysCysHis, Extracellular, encoded by Slc15a1 or Slc15a2.
- H+ [cytosol] + Lysyl-Cysteinyl-Histidine [cytosol] → H+ [extracellular] + Lysyl-Cysteinyl-Histidine [extracellular]. Transport of LysCysHis, Extracellular (reversible), encoded by Slc15a1 or Slc15a2.
- H+ [extracellular] + Lysyl-Glutaminyl-Phenylalanine [extracellular] → H+ [cytosol] + Lysyl-Glutaminyl-Phenylalanine [cytosol]. Transport of LysGlnPhe, Extracellular, encoded by Slc15a1 or Slc15a2.
- H+ [cytosol] + Lysyl-Glutaminyl-Phenylalanine [cytosol] → H+ [extracellular] + Lysyl-Glutaminyl-Phenylalanine [extracellular]. Transport of LysGlnPhe, Extracellular (reversible), encoded by Slc15a1 or Slc15a2.
- H+ [extracellular] + Lysyl-Glutamyl-Glutamate [extracellular] → H+ [cytosol] + Lysyl-Glutamyl-Glutamate [cytosol]. Transport of LysGluGlu, Extracellular, encoded by Slc15a1 or Slc15a2.
- H+ [cytosol] + Lysyl-Glutamyl-Glutamate [cytosol] → H+ [extracellular] + Lysyl-Glutamyl-Glutamate [extracellular]. Transport of LysGluGlu, Extracellular (reversible), encoded by Slc15a1 or Slc15a2.
- H+ [extracellular] + Lysyl-Lysyl-Lysine [extracellular] → H+ [cytosol] + Lysyl-Lysyl-Lysine [cytosol]. Transport of LysLysLys, Extracellular, encoded by Slc15a1 or Slc15a2.
- H+ [cytosol] + Lysyl-Lysyl-Lysine [cytosol] → H+ [extracellular] + Lysyl-Lysyl-Lysine [extracellular]. Transport of LysLysLys, Extracellular (reversible), encoded by Slc15a1 or Slc15a2.
- H+ [extracellular] + Lysyl-Phenylalanyl-Isoleucine [extracellular] → H+ [cytosol] + Lysyl-Phenylalanyl-Isoleucine [cytosol]. Transport of LysPheIle, Extracellular, encoded by Slc15a1 or Slc15a2.
- H+ [cytosol] + Lysyl-Phenylalanyl-Isoleucine [cytosol] → H+ [extracellular] + Lysyl-Phenylalanyl-Isoleucine [extracellular]. Transport of LysPheIle, Extracellular (reversible), encoded by Slc15a1 or Slc15a2.
- H+ [extracellular] + Lysyl-Tryptophanyl-Arginine [extracellular] → H+ [cytosol] + Lysyl-Tryptophanyl-Arginine [cytosol]. Transport of LysTrpArg, Extracellular, encoded by Slc15a1 or Slc15a2.
- H+ [cytosol] + Lysyl-Tryptophanyl-Arginine [cytosol] → H+ [extracellular] + Lysyl-Tryptophanyl-Arginine [extracellular]. Transport of LysTrpArg, Extracellular (reversible), encoded by Slc15a1 or Slc15a2.
- H+ [extracellular] + Lysyl-Tyrosyl-Isoleucine [extracellular] → H+ [cytosol] + Lysyl-Tyrosyl-Isoleucine [cytosol]. Transport of LystyrIle, Extracellular, encoded by Slc15a1 or Slc15a2.
- H+ [cytosol] + Lysyl-Tyrosyl-Isoleucine [cytosol] → H+ [extracellular] + Lysyl-Tyrosyl-Isoleucine [extracellular]. Transport of LystyrIle, Extracellular (reversible), encoded by Slc15a1 or Slc15a2.
- H+ [extracellular] + Lysyl-Valyl-Phenylalanine [extracellular] → H+ [cytosol] + Lysyl-Valyl-Phenylalanine [cytosol]. Transport of LysValPhe, Extracellular, encoded by Slc15a1 or Slc15a2.
- H+ [cytosol] + Lysyl-Valyl-Phenylalanine [cytosol] → H+ [extracellular] + Lysyl-Valyl-Phenylalanine [extracellular]. Transport of LysValPhe, Extracellular (reversible), encoded by Slc15a1 or Slc15a2.
- H+ [extracellular] + Lysyl-Valyl-Tryptophan [extracellular] → H+ [cytosol] + Lysyl-Valyl-Tryptophan [cytosol]. Transport of LysValTrp, Extracellular, encoded by Slc15a1 or Slc15a2.
- H+ [cytosol] + Lysyl-Valyl-Tryptophan [cytosol] → H+ [extracellular] + Lysyl-Valyl-Tryptophan [extracellular]. Transport of LysValTrp, Extracellular (reversible), encoded by Slc15a1 or Slc15a2.
- H+ [extracellular] + Methionyl-Arginyl-Leucine [extracellular] → H+ [cytosol] + Methionyl-Arginyl-Leucine [cytosol]. Transport of MetArgLeu, Extracellular, encoded by Slc15a1 or Slc15a2.
- H+ [cytosol] + Methionyl-Arginyl-Leucine [cytosol] → H+ [extracellular] + Methionyl-Arginyl-Leucine [extracellular]. Transport of MetArgLeu, Extracellular (reversible), encoded by Slc15a1 or Slc15a2.
- H+ [extracellular] + Methionyl-Asparaginyl-Tyrosine [extracellular] → H+ [cytosol] + Methionyl-Asparaginyl-Tyrosine [cytosol]. Transport of MetAsntyr, Extracellular, encoded by Slc15a1 or Slc15a2.
- H+ [cytosol] + Methionyl-Asparaginyl-Tyrosine [cytosol] → H+ [extracellular] + Methionyl-Asparaginyl-Tyrosine [extracellular]. Transport of MetAsntyr, Extracellular (reversible), encoded by Slc15a1 or Slc15a2.
- H+ [extracellular] + Methionyl-Glutaminyl-Tyrosine [extracellular] → H+ [cytosol] + Methionyl-Glutaminyl-Tyrosine [cytosol]. Transport of MetGlntyr, Extracellular, encoded by Slc15a1 or Slc15a2.
- H+ [cytosol] + Methionyl-Glutaminyl-Tyrosine [cytosol] → H+ [extracellular] + Methionyl-Glutaminyl-Tyrosine [extracellular]. Transport of MetGlntyr, Extracellular (reversible), encoded by Slc15a1 or Slc15a2.
- H+ [extracellular] + Methionyl-Glycyl-Arginine [extracellular] → H+ [cytosol] + Methionyl-Glycyl-Arginine [cytosol]. Transport of MetGlyArg, Extracellular, encoded by Slc15a1 or Slc15a2.
- H+ [cytosol] + Methionyl-Glycyl-Arginine [cytosol] → H+ [extracellular] + Methionyl-Glycyl-Arginine [extracellular]. Transport of MetGlyArg, Extracellular (reversible), encoded by Slc15a1 or Slc15a2.
- H+ [extracellular] + Methionyl-Histidyl-Lysine [extracellular] → H+ [cytosol] + Methionyl-Histidyl-Lysine [cytosol]. Transport of MetHisLys, Extracellular, encoded by Slc15a1 or Slc15a2.
- H+ [cytosol] + Methionyl-Histidyl-Lysine [cytosol] → H+ [extracellular] + Methionyl-Histidyl-Lysine [extracellular]. Transport of MetHisLys, Extracellular (reversible), encoded by Slc15a1 or Slc15a2.
- H+ [extracellular] + Methionyl-Methionyl-Isoleucine [extracellular] → H+ [cytosol] + Methionyl-Methionyl-Isoleucine [cytosol]. Transport of MetMetIle, Extracellular, encoded by Slc15a1 or Slc15a2.
- H+ [cytosol] + Methionyl-Methionyl-Isoleucine [cytosol] → H+ [extracellular] + Methionyl-Methionyl-Isoleucine [extracellular]. Transport of MetMetIle, Extracellular (reversible), encoded by Slc15a1 or Slc15a2.
- H+ [extracellular] + Methionyl-Phenylalanyl-Arginine [extracellular] → H+ [cytosol] + Methionyl-Phenylalanyl-Arginine [cytosol]. Transport of MetPheArg, Extracellular, encoded by Slc15a1 or Slc15a2.
- H+ [cytosol] + Methionyl-Phenylalanyl-Arginine [cytosol] → H+ [extracellular] + Methionyl-Phenylalanyl-Arginine [extracellular]. Transport of MetPheArg, Extracellular (reversible), encoded by Slc15a1 or Slc15a2.
- H+ [extracellular] + Methionyl-Tryptophanyl-Phenylalanine [extracellular] → H+ [cytosol] + Methionyl-Tryptophanyl-Phenylalanine [cytosol]. Transport of MetTrpPhe, Extracellular, encoded by Slc15a1 or Slc15a2.
- H+ [cytosol] + Methionyl-Tryptophanyl-Phenylalanine [cytosol] → H+ [extracellular] + Methionyl-Tryptophanyl-Phenylalanine [extracellular]. Transport of MetTrpPhe, Extracellular (reversible), encoded by Slc15a1 or Slc15a2.
- H+ [extracellular] + Phenylalanyl-Asparaginyl-Methionine [extracellular] → H+ [cytosol] + Phenylalanyl-Asparaginyl-Methionine [cytosol]. Transport of PheAsnMet, Extracellular, encoded by Slc15a1 or Slc15a2.
- H+ [cytosol] + Phenylalanyl-Asparaginyl-Methionine [cytosol] → H+ [extracellular] + Phenylalanyl-Asparaginyl-Methionine [extracellular]. Transport of PheAsnMet, Extracellular (reversible), encoded by Slc15a1 or Slc15a2.
- H+ [extracellular] + Phenylalanyl-Aspartate [extracellular] → H+ [cytosol] + Phenylalanyl-Aspartate [cytosol]. Transport of PheAsp, Extracellular, encoded by Slc15a1 or Slc15a2.
- H+ [cytosol] + Phenylalanyl-Aspartate [cytosol] → H+ [extracellular] + Phenylalanyl-Aspartate [extracellular]. Transport of PheAsp, Extracellular (reversible), encoded by Slc15a1 or Slc15a2.
- H+ [extracellular] + Phenylalanyl-Glutaminyl-Phenylalanine [extracellular] → H+ [cytosol] + Phenylalanyl-Glutaminyl-Phenylalanine [cytosol]. Transport of PheGlnPhe, Extracellular, encoded by Slc15a1 or Slc15a2.
- H+ [cytosol] + Phenylalanyl-Glutaminyl-Phenylalanine [cytosol] → H+ [extracellular] + Phenylalanyl-Glutaminyl-Phenylalanine [extracellular]. Transport of PheGlnPhe, Extracellular (reversible), encoded by Slc15a1 or Slc15a2.
- H+ [extracellular] + Phenylalanyl-Leucine [extracellular] → H+ [cytosol] + Phenylalanyl-Leucine [cytosol]. Transport of PheLeu, Extracellular, encoded by Slc15a1 or Slc15a2.
- H+ [cytosol] + Phenylalanyl-Leucine [cytosol] → H+ [extracellular] + Phenylalanyl-Leucine [extracellular]. Transport of PheLeu, Extracellular (reversible), encoded by Slc15a1 or Slc15a2.
- H+ [extracellular] + Phenylalanyl-Leucyl-Aspartate [extracellular] → H+ [cytosol] + Phenylalanyl-Leucyl-Aspartate [cytosol]. Transport of PheLeuAsp, Extracellular, encoded by Slc15a1 or Slc15a2.
- H+ [cytosol] + Phenylalanyl-Leucyl-Aspartate [cytosol] → H+ [extracellular] + Phenylalanyl-Leucyl-Aspartate [extracellular]. Transport of PheLeuAsp, Extracellular (reversible), encoded by Slc15a1 or Slc15a2.
- H+ [extracellular] + Phenylalanyl-Leucyl-Histidine [extracellular] → H+ [cytosol] + Phenylalanyl-Leucyl-Histidine [cytosol]. Transport of PheLeuHis, Extracellular, encoded by Slc15a1 or Slc15a2.
- H+ [cytosol] + Phenylalanyl-Leucyl-Histidine [cytosol] → H+ [extracellular] + Phenylalanyl-Leucyl-Histidine [extracellular]. Transport of PheLeuHis, Extracellular (reversible), encoded by Slc15a1 or Slc15a2.
- H+ [extracellular] + Phenylalanyl-Lysyl-Alanine [extracellular] → H+ [cytosol] + Phenylalanyl-Lysyl-Alanine [cytosol]. Transport of PheLysAla, Extracellular, encoded by Slc15a1 or Slc15a2.
- H+ [cytosol] + Phenylalanyl-Lysyl-Alanine [cytosol] → H+ [extracellular] + Phenylalanyl-Lysyl-Alanine [extracellular]. Transport of PheLysAla, Extracellular (reversible), encoded by Slc15a1 or Slc15a2.
- H+ [extracellular] + Phenylalanyl-Lysyl-Proline [extracellular] → H+ [cytosol] + Phenylalanyl-Lysyl-Proline [cytosol]. Transport of PheLysPro, Extracellular, encoded by Slc15a1 or Slc15a2.
- H+ [cytosol] + Phenylalanyl-Lysyl-Proline [cytosol] → H+ [extracellular] + Phenylalanyl-Lysyl-Proline [extracellular]. Transport of PheLysPro, Extracellular (reversible), encoded by Slc15a1 or Slc15a2.
- H+ [extracellular] + Phenylalanyl-Phenylalanine [extracellular] → H+ [cytosol] + Phenylalanyl-Phenylalanine [cytosol]. Transport of PhePhe, Extracellular, encoded by Slc15a1 or Slc15a2.
- H+ [cytosol] + Phenylalanyl-Phenylalanine [cytosol] → H+ [extracellular] + Phenylalanyl-Phenylalanine [extracellular]. Transport of PhePhe, Extracellular (reversible), encoded by Slc15a1 or Slc15a2.
- H+ [extracellular] + Phenylalanyl-Phenylalaninyl-Asparagine [extracellular] → H+ [cytosol] + Phenylalanyl-Phenylalaninyl-Asparagine [cytosol]. Transport of PhePheAsn, Extracellular, encoded by Slc15a1 or Slc15a2.
- H+ [cytosol] + Phenylalanyl-Phenylalaninyl-Asparagine [cytosol] → H+ [extracellular] + Phenylalanyl-Phenylalaninyl-Asparagine [extracellular]. Transport of PhePheAsn, Extracellular (reversible), encoded by Slc15a1 or Slc15a2.
- H+ [extracellular] + Phenylalanyl-Phenylalaninyl-Threonine [extracellular] → H+ [cytosol] + Phenylalanyl-Phenylalaninyl-Threonine [cytosol]. Transport of PhePheThr, Extracellular, encoded by Slc15a1 or Slc15a2.
- H+ [cytosol] + Phenylalanyl-Phenylalaninyl-Threonine [cytosol] → H+ [extracellular] + Phenylalanyl-Phenylalaninyl-Threonine [extracellular]. Transport of PhePheThr, Extracellular (reversible), encoded by Slc15a1 or Slc15a2.
- H+ [extracellular] + Phenylalanyl-Prolyl-Arginine [extracellular] → H+ [cytosol] + Phenylalanyl-Prolyl-Arginine [cytosol]. Transport of PheProArg, Extracellular, encoded by Slc15a1 or Slc15a2.
- H+ [cytosol] + Phenylalanyl-Prolyl-Arginine [cytosol] → H+ [extracellular] + Phenylalanyl-Prolyl-Arginine [extracellular]. Transport of PheProArg, Extracellular (reversible), encoded by Slc15a1 or Slc15a2.
- H+ [extracellular] + Phenylalanyl-Seryl-Tryptophan [extracellular] → H+ [cytosol] + Phenylalanyl-Seryl-Tryptophan [cytosol]. Transport of PheSerTrp, Extracellular, encoded by Slc15a1 or Slc15a2.
- H+ [cytosol] + Phenylalanyl-Seryl-Tryptophan [cytosol] → H+ [extracellular] + Phenylalanyl-Seryl-Tryptophan [extracellular]. Transport of PheSerTrp, Extracellular (reversible), encoded by Slc15a1 or Slc15a2.
- H+ [extracellular] + Phenylalanyl-Threonyl-Lysine [extracellular] → H+ [cytosol] + Phenylalanyl-Threonyl-Lysine [cytosol]. Transport of PheThrLys, Extracellular, encoded by Slc15a1 or Slc15a2.
- H+ [cytosol] + Phenylalanyl-Threonyl-Lysine [cytosol] → H+ [extracellular] + Phenylalanyl-Threonyl-Lysine [extracellular]. Transport of PheThrLys, Extracellular (reversible), encoded by Slc15a1 or Slc15a2.
- H+ [extracellular] + Phenylalanyl-Tryptophanyl-Leucine [extracellular] → H+ [cytosol] + Phenylalanyl-Tryptophanyl-Leucine [cytosol]. Transport of PheTrpLeu, Extracellular, encoded by Slc15a1 or Slc15a2.
- H+ [cytosol] + Phenylalanyl-Tryptophanyl-Leucine [cytosol] → H+ [extracellular] + Phenylalanyl-Tryptophanyl-Leucine [extracellular]. Transport of PheTrpLeu, Extracellular (reversible), encoded by Slc15a1 or Slc15a2.
- H+ [extracellular] + Phenylalanyl-Tyrosine [extracellular] → H+ [cytosol] + Phenylalanyl-Tyrosine [cytosol]. Transport of Phetyr, Extracellular, encoded by Slc15a1 or Slc15a2.
- H+ [cytosol] + Phenylalanyl-Tyrosine [cytosol] → H+ [extracellular] + Phenylalanyl-Tyrosine [extracellular]. Transport of Phetyr, Extracellular (reversible), encoded by Slc15a1 or Slc15a2.
- H+ [extracellular] + Phenylalanyl-Tyrosinyl-Glutamine [extracellular] → H+ [cytosol] + Phenylalanyl-Tyrosinyl-Glutamine [cytosol]. Transport of PhetyrGln, Extracellular, encoded by Slc15a1 or Slc15a2.
- H+ [cytosol] + Phenylalanyl-Tyrosinyl-Glutamine [cytosol] → H+ [extracellular] + Phenylalanyl-Tyrosinyl-Glutamine [extracellular]. Transport of PhetyrGln, Extracellular (reversible), encoded by Slc15a1 or Slc15a2.
- H+ [extracellular] + Phenylalanyl-Tyrosinyl-Lysine [extracellular] → H+ [cytosol] + Phenylalanyl-Tyrosinyl-Lysine [cytosol]. Transport of PhetyrLys, Extracellular, encoded by Slc15a1 or Slc15a2.
- H+ [cytosol] + Phenylalanyl-Tyrosinyl-Lysine [cytosol] → H+ [extracellular] + Phenylalanyl-Tyrosinyl-Lysine [extracellular]. Transport of PhetyrLys, Extracellular (reversible), encoded by Slc15a1 or Slc15a2.
- H+ [extracellular] + Prolyl-Arginyl-Aspartate [extracellular] → H+ [cytosol] + Prolyl-Arginyl-Aspartate [cytosol]. Transport of ProArgAsp, Extracellular, encoded by Slc15a1 or Slc15a2.
- H+ [cytosol] + Prolyl-Arginyl-Aspartate [cytosol] → H+ [extracellular] + Prolyl-Arginyl-Aspartate [extracellular]. Transport of ProArgAsp, Extracellular (reversible), encoded by Slc15a1 or Slc15a2.
- H+ [extracellular] + Prolyl-Arginyl-Cysteine [extracellular] → H+ [cytosol] + Prolyl-Arginyl-Cysteine [cytosol]. Transport of ProArgCys, Extracellular, encoded by Slc15a1 or Slc15a2.
- H+ [cytosol] + Prolyl-Arginyl-Cysteine [cytosol] → H+ [extracellular] + Prolyl-Arginyl-Cysteine [extracellular]. Transport of ProArgCys, Extracellular (reversible), encoded by Slc15a1 or Slc15a2.
- H+ [extracellular] + Prolyl-Asparaginyl-Cysteine [extracellular] → H+ [cytosol] + Prolyl-Asparaginyl-Cysteine [cytosol]. Transport of ProAsnCys, Extracellular, encoded by Slc15a1 or Slc15a2.
- H+ [cytosol] + Prolyl-Asparaginyl-Cysteine [cytosol] → H+ [extracellular] + Prolyl-Asparaginyl-Cysteine [extracellular]. Transport of ProAsnCys, Extracellular (reversible), encoded by Slc15a1 or Slc15a2.
- H+ [extracellular] + Prolyl-Cysteine [extracellular] → H+ [cytosol] + Prolyl-Cysteine [cytosol]. Transport of ProCys, Extracellular, encoded by Slc15a1 or Slc15a2.
- H+ [cytosol] + Prolyl-Cysteine [cytosol] → H+ [extracellular] + Prolyl-Cysteine [extracellular]. Transport of ProCys, Extracellular (reversible), encoded by Slc15a1 or Slc15a2.
- H+ [extracellular] + Prolyl-Glutaminyl-Proline [extracellular] → H+ [cytosol] + Prolyl-Glutaminyl-Proline [cytosol]. Transport of ProGlnPro, Extracellular, encoded by Slc15a1 or Slc15a2.
- H+ [cytosol] + Prolyl-Glutaminyl-Proline [cytosol] → H+ [extracellular] + Prolyl-Glutaminyl-Proline [extracellular]. Transport of ProGlnPro, Extracellular (reversible), encoded by Slc15a1 or Slc15a2.
- H+ [extracellular] + Prolyl-Glutamatsyl-Lysine [extracellular] → H+ [cytosol] + Prolyl-Glutamatsyl-Lysine [cytosol]. Transport of ProGluLys, Extracellular, encoded by Slc15a1 or Slc15a2.
- H+ [cytosol] + Prolyl-Glutamatsyl-Lysine [cytosol] → H+ [extracellular] + Prolyl-Glutamatsyl-Lysine [extracellular]. Transport of ProGluLys, Extracellular (reversible), encoded by Slc15a1 or Slc15a2.
- H+ [extracellular] + Prolyl-Histidine [extracellular] → H+ [cytosol] + Prolyl-Histidine [cytosol]. Transport of ProHis, Extracellular, encoded by Slc15a1 or Slc15a2.
- H+ [cytosol] + Prolyl-Histidine [cytosol] → H+ [extracellular] + Prolyl-Histidine [extracellular]. Transport of ProHis, Extracellular (reversible), encoded by Slc15a1 or Slc15a2.
- H+ [extracellular] + Prolyl-Histidyl-Tyrosine [extracellular] → H+ [cytosol] + Prolyl-Histidyl-Tyrosine [cytosol]. Transport of ProHistyr, Extracellular, encoded by Slc15a1 or Slc15a2.
- H+ [cytosol] + Prolyl-Histidyl-Tyrosine [cytosol] → H+ [extracellular] + Prolyl-Histidyl-Tyrosine [extracellular]. Transport of ProHistyr, Extracellular (reversible), encoded by Slc15a1 or Slc15a2.
- H+ [extracellular] + Prolyl-Leucyl-Arginine [extracellular] → H+ [cytosol] + Prolyl-Leucyl-Arginine [cytosol]. Transport of ProLeuArg, Extracellular, encoded by Slc15a1 or Slc15a2.
- H+ [cytosol] + Prolyl-Leucyl-Arginine [cytosol] → H+ [extracellular] + Prolyl-Leucyl-Arginine [extracellular]. Transport of ProLeuArg, Extracellular (reversible), encoded by Slc15a1 or Slc15a2.
- H+ [extracellular] + Prolyl-Lysyl-Proline [extracellular] → H+ [cytosol] + Prolyl-Lysyl-Proline [cytosol]. Transport of ProLysPro, Extracellular, encoded by Slc15a1 or Slc15a2.
- H+ [cytosol] + Prolyl-Lysyl-Proline [cytosol] → H+ [extracellular] + Prolyl-Lysyl-Proline [extracellular]. Transport of ProLysPro, Extracellular (reversible), encoded by Slc15a1 or Slc15a2.
- H+ [extracellular] + Prolyl-Phenylalanine [extracellular] → H+ [cytosol] + Prolyl-Phenylalanine [cytosol]. Transport of ProPhe, Extracellular, encoded by Slc15a1 or Slc15a2.
- H+ [cytosol] + Prolyl-Phenylalanine [cytosol] → H+ [extracellular] + Prolyl-Phenylalanine [extracellular]. Transport of ProPhe, Extracellular (reversible), encoded by Slc15a1 or Slc15a2.
- H+ [extracellular] + Prolyl-Prolyl-Arginine [extracellular] → H+ [cytosol] + Prolyl-Prolyl-Arginine [cytosol]. Transport of ProProArg, Extracellular, encoded by Slc15a1 or Slc15a2.
- H+ [cytosol] + Prolyl-Prolyl-Arginine [cytosol] → H+ [extracellular] + Prolyl-Prolyl-Arginine [extracellular]. Transport of ProProArg, Extracellular (reversible), encoded by Slc15a1 or Slc15a2.
- H+ [extracellular] + Prolyl-Prolyl-Proline [extracellular] → H+ [cytosol] + Prolyl-Prolyl-Proline [cytosol]. Transport of ProProPro, Extracellular, encoded by Slc15a1 or Slc15a2.
- H+ [cytosol] + Prolyl-Prolyl-Proline [cytosol] → H+ [extracellular] + Prolyl-Prolyl-Proline [extracellular]. Transport of ProProPro, Extracellular (reversible), encoded by Slc15a1 or Slc15a2.
- H+ [extracellular] + Prolyl-Tryptophanyl-Lysine [extracellular] → H+ [cytosol] + Prolyl-Tryptophanyl-Lysine [cytosol]. Transport of ProTrpLys, Extracellular, encoded by Slc15a1 or Slc15a2.
- H+ [cytosol] + Prolyl-Tryptophanyl-Lysine [cytosol] → H+ [extracellular] + Prolyl-Tryptophanyl-Lysine [extracellular]. Transport of ProTrpLys, Extracellular (reversible), encoded by Slc15a1 or Slc15a2.
- H+ [extracellular] + Prolyl-Tryptophanyl-Threonine [extracellular] → H+ [cytosol] + Prolyl-Tryptophanyl-Threonine [cytosol]. Transport of ProTrpThr, Extracellular, encoded by Slc15a1 or Slc15a2.
- H+ [cytosol] + Prolyl-Tryptophanyl-Threonine [cytosol] → H+ [extracellular] + Prolyl-Tryptophanyl-Threonine [extracellular]. Transport of ProTrpThr, Extracellular (reversible), encoded by Slc15a1 or Slc15a2.
- H+ [extracellular] + Prolyl-Valyl-Glutamine [extracellular] → H+ [cytosol] + Prolyl-Valyl-Glutamine [cytosol]. Transport of ProValGln, Extracellular, encoded by Slc15a1 or Slc15a2.
- H+ [cytosol] + Prolyl-Valyl-Glutamine [cytosol] → H+ [extracellular] + Prolyl-Valyl-Glutamine [extracellular]. Transport of ProValGln, Extracellular (reversible), encoded by Slc15a1 or Slc15a2.
- H+ [extracellular] + Seryl-Arginyl-Alanine [extracellular] → H+ [cytosol] + Seryl-Arginyl-Alanine [cytosol]. Transport of SerArgAla, Extracellular, encoded by Slc15a1 or Slc15a2.
- H+ [cytosol] + Seryl-Arginyl-Alanine [cytosol] → H+ [extracellular] + Seryl-Arginyl-Alanine [extracellular]. Transport of SerArgAla, Extracellular (reversible), encoded by Slc15a1 or Slc15a2.
- H+ [extracellular] + Seryl-Arginyl-Tryptophan [extracellular] → H+ [cytosol] + Seryl-Arginyl-Tryptophan [cytosol]. Transport of SerArgTrp, Extracellular, encoded by Slc15a1 or Slc15a2.
- H+ [cytosol] + Seryl-Arginyl-Tryptophan [cytosol] → H+ [extracellular] + Seryl-Arginyl-Tryptophan [extracellular]. Transport of SerArgTrp, Extracellular (reversible), encoded by Slc15a1 or Slc15a2.
- H+ [extracellular] + Seryl-Cysteinyl-Arginine [extracellular] → H+ [cytosol] + Seryl-Cysteinyl-Arginine [cytosol]. Transport of SerCysArg, Extracellular, encoded by Slc15a1 or Slc15a2.
- H+ [cytosol] + Seryl-Cysteinyl-Arginine [cytosol] → H+ [extracellular] + Seryl-Cysteinyl-Arginine [extracellular]. Transport of SerCysArg, Extracellular (reversible), encoded by Slc15a1 or Slc15a2.
- H+ [extracellular] + Seryl-Glycyl-Glutamate [extracellular] → H+ [cytosol] + Seryl-Glycyl-Glutamate [cytosol]. Transport of SerGlyGlu, Extracellular, encoded by Slc15a1 or Slc15a2.
- H+ [cytosol] + Seryl-Glycyl-Glutamate [cytosol] → H+ [extracellular] + Seryl-Glycyl-Glutamate [extracellular]. Transport of SerGlyGlu, Extracellular (reversible), encoded by Slc15a1 or Slc15a2.
- H+ [extracellular] + Seryl-Lysyl-Histidine [extracellular] → H+ [cytosol] + Seryl-Lysyl-Histidine [cytosol]. Transport of SerLysHis, Extracellular, encoded by Slc15a1 or Slc15a2.
- H+ [cytosol] + Seryl-Lysyl-Histidine [cytosol] → H+ [extracellular] + Seryl-Lysyl-Histidine [extracellular]. Transport of SerLysHis, Extracellular (reversible), encoded by Slc15a1 or Slc15a2.
- H+ [extracellular] + Seryl-Phenylalanyl-Lysine [extracellular] → H+ [cytosol] + Seryl-Phenylalanyl-Lysine [cytosol]. Transport of SerPheLys, Extracellular, encoded by Slc15a1 or Slc15a2.
- H+ [cytosol] + Seryl-Phenylalanyl-Lysine [cytosol] → H+ [extracellular] + Seryl-Phenylalanyl-Lysine [extracellular]. Transport of SerPheLys, Extracellular (reversible), encoded by Slc15a1 or Slc15a2.
- H+ [extracellular] + Seryl-Tryptophanyl-Histidine [extracellular] → H+ [cytosol] + Seryl-Tryptophanyl-Histidine [cytosol]. Transport of SerTrpHis, Extracellular, encoded by Slc15a1 or Slc15a2.
- H+ [cytosol] + Seryl-Tryptophanyl-Histidine [cytosol] → H+ [extracellular] + Seryl-Tryptophanyl-Histidine [extracellular]. Transport of SerTrpHis, Extracellular (reversible), encoded by Slc15a1 or Slc15a2.
- H+ [extracellular] + Threonyl-Arginyl-Tyrosine [extracellular] → H+ [cytosol] + Threonyl-Arginyl-Tyrosine [cytosol]. Transport of ThrArgtyr, Extracellular, encoded by Slc15a1 or Slc15a2.
- H+ [cytosol] + Threonyl-Arginyl-Tyrosine [cytosol] → H+ [extracellular] + Threonyl-Arginyl-Tyrosine [extracellular]. Transport of ThrArgtyr, Extracellular (reversible), encoded by Slc15a1 or Slc15a2.
- H+ [extracellular] + Threonyl-Asparaginyl-Tyrosine [extracellular] → H+ [cytosol] + Threonyl-Asparaginyl-Tyrosine [cytosol]. Transport of ThrAsntyr, Extracellular, encoded by Slc15a1 or Slc15a2.
- H+ [cytosol] + Threonyl-Asparaginyl-Tyrosine [cytosol] → H+ [extracellular] + Threonyl-Asparaginyl-Tyrosine [extracellular]. Transport of ThrAsntyr, Extracellular (reversible), encoded by Slc15a1 or Slc15a2.
- H+ [extracellular] + Threonyl-Glutaminyl-Glutamate [extracellular] → H+ [cytosol] + Threonyl-Glutaminyl-Glutamate [cytosol]. Transport of ThrGlnGlu, Extracellular, encoded by Slc15a1 or Slc15a2.
- H+ [cytosol] + Threonyl-Glutaminyl-Glutamate [cytosol] → H+ [extracellular] + Threonyl-Glutaminyl-Glutamate [extracellular]. Transport of ThrGlnGlu, Extracellular (reversible), encoded by Slc15a1 or Slc15a2.
- H+ [extracellular] + Threonyl-Glutaminyl-Tyrosine [extracellular] → H+ [cytosol] + Threonyl-Glutaminyl-Tyrosine [cytosol]. Transport of ThrGlntyr, Extracellular, encoded by Slc15a1 or Slc15a2.
- H+ [cytosol] + Threonyl-Glutaminyl-Tyrosine [cytosol] → H+ [extracellular] + Threonyl-Glutaminyl-Tyrosine [extracellular]. Transport of ThrGlntyr, Extracellular (reversible), encoded by Slc15a1 or Slc15a2.
- H+ [extracellular] + Threonyl-Histidinyl-Histidine [extracellular] → H+ [cytosol] + Threonyl-Histidinyl-Histidine [cytosol]. Transport of ThrHisHis, Extracellular, encoded by Slc15a1 or Slc15a2.
- H+ [cytosol] + Threonyl-Histidinyl-Histidine [cytosol] → H+ [extracellular] + Threonyl-Histidinyl-Histidine [extracellular]. Transport of ThrHisHis, Extracellular (reversible), encoded by Slc15a1 or Slc15a2.
- H+ [extracellular] + Threonyl-Isoleucyl-Arginine [extracellular] → H+ [cytosol] + Threonyl-Isoleucyl-Arginine [cytosol]. Transport of ThrIleArg, Extracellular, encoded by Slc15a1 or Slc15a2.
- H+ [cytosol] + Threonyl-Isoleucyl-Arginine [cytosol] → H+ [extracellular] + Threonyl-Isoleucyl-Arginine [extracellular]. Transport of ThrIleArg, Extracellular (reversible), encoded by Slc15a1 or Slc15a2.
- H+ [extracellular] + Threonyl-Methionyl-Arginine [extracellular] → H+ [cytosol] + Threonyl-Methionyl-Arginine [cytosol]. Transport of ThrMetArg, Extracellular, encoded by Slc15a1 or Slc15a2.
- H+ [cytosol] + Threonyl-Methionyl-Arginine [cytosol] → H+ [extracellular] + Threonyl-Methionyl-Arginine [extracellular]. Transport of ThrMetArg, Extracellular (reversible), encoded by Slc15a1 or Slc15a2.
- H+ [extracellular] + Threonyl-Phenylalanyl-Arginine [extracellular] → H+ [cytosol] + Threonyl-Phenylalanyl-Arginine [cytosol]. Transport of ThrPheArg, Extracellular, encoded by Slc15a1 or Slc15a2.
- H+ [cytosol] + Threonyl-Phenylalanyl-Arginine [cytosol] → H+ [extracellular] + Threonyl-Phenylalanyl-Arginine [extracellular]. Transport of ThrPheArg, Extracellular (reversible), encoded by Slc15a1 or Slc15a2.
- H+ [extracellular] + Threonyl-Seryl-Arginine [extracellular] → H+ [cytosol] + Threonyl-Seryl-Arginine [cytosol]. Transport of ThrSerArg, Extracellular, encoded by Slc15a1 or Slc15a2.
- H+ [cytosol] + Threonyl-Seryl-Arginine [cytosol] → H+ [extracellular] + Threonyl-Seryl-Arginine [extracellular]. Transport of ThrSerArg, Extracellular (reversible), encoded by Slc15a1 or Slc15a2.
- H+ [extracellular] + Threonyl-Threonyl-Arginine [extracellular] → H+ [cytosol] + Threonyl-Threonyl-Arginine [cytosol]. Transport of ThrThrArg, Extracellular, encoded by Slc15a1 or Slc15a2.
- H+ [cytosol] + Threonyl-Threonyl-Arginine [cytosol] → H+ [extracellular] + Threonyl-Threonyl-Arginine [extracellular]. Transport of ThrThrArg, Extracellular (reversible), encoded by Slc15a1 or Slc15a2.
- H+ [extracellular] + Threonyl-Tyrosyl-Methionine [extracellular] → H+ [cytosol] + Threonyl-Tyrosyl-Methionine [cytosol]. Transport of ThrtyrMet, Extracellular, encoded by Slc15a1 or Slc15a2.
- H+ [cytosol] + Threonyl-Tyrosyl-Methionine [cytosol] → H+ [extracellular] + Threonyl-Tyrosyl-Methionine [extracellular]. Transport of ThrtyrMet, Extracellular (reversible), encoded by Slc15a1 or Slc15a2.
- H+ [extracellular] + Tryptophanyl-Alanyl-Proline [extracellular] → H+ [cytosol] + Tryptophanyl-Alanyl-Proline [cytosol]. Transport of TrpAlaPro, Extracellular, encoded by Slc15a1 or Slc15a2.
- H+ [cytosol] + Tryptophanyl-Alanyl-Proline [cytosol] → H+ [extracellular] + Tryptophanyl-Alanyl-Proline [extracellular]. Transport of TrpAlaPro, Extracellular (reversible), encoded by Slc15a1 or Slc15a2.
- H+ [extracellular] + Tryptophanyl-Arginyl-Alanine [extracellular] → H+ [cytosol] + Tryptophanyl-Arginyl-Alanine [cytosol]. Transport of TrpArgAla, Extracellular, encoded by Slc15a1 or Slc15a2.
- H+ [cytosol] + Tryptophanyl-Arginyl-Alanine [cytosol] → H+ [extracellular] + Tryptophanyl-Arginyl-Alanine [extracellular]. Transport of TrpArgAla, Extracellular (reversible), encoded by Slc15a1 or Slc15a2.
- H+ [extracellular] + Tryptophanyl-Aspartyl-Aspartate [extracellular] → H+ [cytosol] + Tryptophanyl-Aspartyl-Aspartate [cytosol]. Transport of TrpAspAsp, Extracellular, encoded by Slc15a1 or Slc15a2.
- H+ [cytosol] + Tryptophanyl-Aspartyl-Aspartate [cytosol] → H+ [extracellular] + Tryptophanyl-Aspartyl-Aspartate [extracellular]. Transport of TrpAspAsp, Extracellular (reversible), encoded by Slc15a1 or Slc15a2.
- H+ [extracellular] + Tryptophanyl-Glutaminyl-Glutamine [extracellular] → H+ [cytosol] + Tryptophanyl-Glutaminyl-Glutamine [cytosol]. Transport of TrpGlnGln, Extracellular, encoded by Slc15a1 or Slc15a2.
- H+ [cytosol] + Tryptophanyl-Glutaminyl-Glutamine [cytosol] → H+ [extracellular] + Tryptophanyl-Glutaminyl-Glutamine [extracellular]. Transport of TrpGlnGln, Extracellular (reversible), encoded by Slc15a1 or Slc15a2.
- H+ [extracellular] + Tryptophanyl-Glutamyl-Glycine [extracellular] → H+ [cytosol] + Tryptophanyl-Glutamyl-Glycine [cytosol]. Transport of TrpGluGly, Extracellular, encoded by Slc15a1 or Slc15a2.
- H+ [cytosol] + Tryptophanyl-Glutamyl-Glycine [cytosol] → H+ [extracellular] + Tryptophanyl-Glutamyl-Glycine [extracellular]. Transport of TrpGluGly, Extracellular (reversible), encoded by Slc15a1 or Slc15a2.
- H+ [extracellular] + Tryptophanyl-Glutamyl-Leucine [extracellular] → H+ [cytosol] + Tryptophanyl-Glutamyl-Leucine [cytosol]. Transport of TrpGluLeu, Extracellular, encoded by Slc15a1 or Slc15a2.
- H+ [cytosol] + Tryptophanyl-Glutamyl-Leucine [cytosol] → H+ [extracellular] + Tryptophanyl-Glutamyl-Leucine [extracellular]. Transport of TrpGluLeu, Extracellular (reversible), encoded by Slc15a1 or Slc15a2.
- H+ [extracellular] + Tryptophanyl-Glutamyl-Proline [extracellular] → H+ [cytosol] + Tryptophanyl-Glutamyl-Proline [cytosol]. Transport of TrpGluPro, Extracellular, encoded by Slc15a1 or Slc15a2.
- H+ [cytosol] + Tryptophanyl-Glutamyl-Proline [cytosol] → H+ [extracellular] + Tryptophanyl-Glutamyl-Proline [extracellular]. Transport of TrpGluPro, Extracellular (reversible), encoded by Slc15a1 or Slc15a2.
- H+ [extracellular] + Tryptophanyl-Glutamyl-Tyrosine [extracellular] → H+ [cytosol] + Tryptophanyl-Glutamyl-Tyrosine [cytosol]. Transport of TrpGlutyr, Extracellular, encoded by Slc15a1 or Slc15a2.
- H+ [cytosol] + Tryptophanyl-Glutamyl-Tyrosine [cytosol] → H+ [extracellular] + Tryptophanyl-Glutamyl-Tyrosine [extracellular]. Transport of TrpGlutyr, Extracellular (reversible), encoded by Slc15a1 or Slc15a2.
- H+ [extracellular] + Tryptophanyl-Glycyl-Leucine [extracellular] → H+ [cytosol] + Tryptophanyl-Glycyl-Leucine [cytosol]. Transport of TrpGlyLeu, Extracellular, encoded by Slc15a1 or Slc15a2.
- H+ [cytosol] + Tryptophanyl-Glycyl-Leucine [cytosol] → H+ [extracellular] + Tryptophanyl-Glycyl-Leucine [extracellular]. Transport of TrpGlyLeu, Extracellular (reversible), encoded by Slc15a1 or Slc15a2.
- H+ [extracellular] + Tryptophanyl-Glycyl-Phenylalanine [extracellular] → H+ [cytosol] + Tryptophanyl-Glycyl-Phenylalanine [cytosol]. Transport of TrpGlyPhe, Extracellular, encoded by Slc15a1 or Slc15a2.
- H+ [cytosol] + Tryptophanyl-Glycyl-Phenylalanine [cytosol] → H+ [extracellular] + Tryptophanyl-Glycyl-Phenylalanine [extracellular]. Transport of TrpGlyPhe, Extracellular (reversible), encoded by Slc15a1 or Slc15a2.
- H+ [extracellular] + Tryptophanyl-Glycyl-Valine [extracellular] → H+ [cytosol] + Tryptophanyl-Glycyl-Valine [cytosol]. Transport of TrpGlyVal, Extracellular, encoded by Slc15a1 or Slc15a2.
- H+ [cytosol] + Tryptophanyl-Glycyl-Valine [cytosol] → H+ [extracellular] + Tryptophanyl-Glycyl-Valine [extracellular]. Transport of TrpGlyVal, Extracellular (reversible), encoded by Slc15a1 or Slc15a2.
- H+ [extracellular] + Tryptophanyl-Histidyl-Methionine [extracellular] → H+ [cytosol] + Tryptophanyl-Histidyl-Methionine [cytosol]. Transport of TrpHisMet, Extracellular, encoded by Slc15a1 or Slc15a2.
- H+ [cytosol] + Tryptophanyl-Histidyl-Methionine [cytosol] → H+ [extracellular] + Tryptophanyl-Histidyl-Methionine [extracellular]. Transport of TrpHisMet, Extracellular (reversible), encoded by Slc15a1 or Slc15a2.
- H+ [extracellular] + Tryptophanyl-Isoleucyl-Lysine [extracellular] → H+ [cytosol] + Tryptophanyl-Isoleucyl-Lysine [cytosol]. Transport of TrpIleLys, Extracellular, encoded by Slc15a1 or Slc15a2.
- H+ [cytosol] + Tryptophanyl-Isoleucyl-Lysine [cytosol] → H+ [extracellular] + Tryptophanyl-Isoleucyl-Lysine [extracellular]. Transport of TrpIleLys, Extracellular (reversible), encoded by Slc15a1 or Slc15a2.
- H+ [extracellular] + Tryptophanyl-Isoleucyl-Tryptophan [extracellular] → H+ [cytosol] + Tryptophanyl-Isoleucyl-Tryptophan [cytosol]. Transport of TrpIleTrp, Extracellular, encoded by Slc15a1 or Slc15a2.
- H+ [cytosol] + Tryptophanyl-Isoleucyl-Tryptophan [cytosol] → H+ [extracellular] + Tryptophanyl-Isoleucyl-Tryptophan [extracellular]. Transport of TrpIleTrp, Extracellular (reversible), encoded by Slc15a1 or Slc15a2.
- H+ [extracellular] + Tryptophanyl-Leucyl-Valine [extracellular] → H+ [cytosol] + Tryptophanyl-Leucyl-Valine [cytosol]. Transport of TrpLeuVal, Extracellular, encoded by Slc15a1 or Slc15a2.
- H+ [cytosol] + Tryptophanyl-Leucyl-Valine [cytosol] → H+ [extracellular] + Tryptophanyl-Leucyl-Valine [extracellular]. Transport of TrpLeuVal, Extracellular (reversible), encoded by Slc15a1 or Slc15a2.
- H+ [extracellular] + Tryptophanyl-Lysine [extracellular] → H+ [cytosol] + Tryptophanyl-Lysine [cytosol]. Transport of TrpLys, Extracellular, encoded by Slc15a1 or Slc15a2.
- H+ [cytosol] + Tryptophanyl-Lysine [cytosol] → H+ [extracellular] + Tryptophanyl-Lysine [extracellular]. Transport of TrpLys, Extracellular (reversible), encoded by Slc15a1 or Slc15a2.
- H+ [extracellular] + Tryptophanyl-Methionyl-Arginine [extracellular] → H+ [cytosol] + Tryptophanyl-Methionyl-Arginine [cytosol]. Transport of TrpMetArg, Extracellular, encoded by Slc15a1 or Slc15a2.
- H+ [cytosol] + Tryptophanyl-Methionyl-Arginine [cytosol] → H+ [extracellular] + Tryptophanyl-Methionyl-Arginine [extracellular]. Transport of TrpMetArg, Extracellular (reversible), encoded by Slc15a1 or Slc15a2.
- H+ [extracellular] + Tryptophanyl-Methionyl-Valine [extracellular] → H+ [cytosol] + Tryptophanyl-Methionyl-Valine [cytosol]. Transport of TrpMetVal, Extracellular, encoded by Slc15a1 or Slc15a2.
- H+ [cytosol] + Tryptophanyl-Methionyl-Valine [cytosol] → H+ [extracellular] + Tryptophanyl-Methionyl-Valine [extracellular]. Transport of TrpMetVal, Extracellular (reversible), encoded by Slc15a1 or Slc15a2.
- H+ [extracellular] + Tryptophanyl-Phenylalanine [extracellular] → H+ [cytosol] + Tryptophanyl-Phenylalanine [cytosol]. Transport of TrpPhe, Extracellular, encoded by Slc15a1 or Slc15a2.
- H+ [cytosol] + Tryptophanyl-Phenylalanine [cytosol] → H+ [extracellular] + Tryptophanyl-Phenylalanine [extracellular]. Transport of TrpPhe, Extracellular (reversible), encoded by Slc15a1 or Slc15a2.
- H+ [extracellular] + Tryptophanyl-Prolyl-Glycine [extracellular] → H+ [cytosol] + Tryptophanyl-Prolyl-Glycine [cytosol]. Transport of TrpProGly, Extracellular, encoded by Slc15a1 or Slc15a2.
- H+ [cytosol] + Tryptophanyl-Prolyl-Glycine [cytosol] → H+ [extracellular] + Tryptophanyl-Prolyl-Glycine [extracellular]. Transport of TrpProGly, Extracellular (reversible), encoded by Slc15a1 or Slc15a2.
- H+ [extracellular] + Tryptophanyl-Prolyl-Leucine [extracellular] → H+ [cytosol] + Tryptophanyl-Prolyl-Leucine [cytosol]. Transport of TrpProLeu, Extracellular, encoded by Slc15a1 or Slc15a2.
- H+ [cytosol] + Tryptophanyl-Prolyl-Leucine [cytosol] → H+ [extracellular] + Tryptophanyl-Prolyl-Leucine [extracellular]. Transport of TrpProLeu, Extracellular (reversible), encoded by Slc15a1 or Slc15a2.
- H+ [extracellular] + Tryptophanyl-Prolyl-Valine [extracellular] → H+ [cytosol] + Tryptophanyl-Prolyl-Valine [cytosol]. Transport of TrpProVal, Extracellular, encoded by Slc15a1 or Slc15a2.
- H+ [cytosol] + Tryptophanyl-Prolyl-Valine [cytosol] → H+ [extracellular] + Tryptophanyl-Prolyl-Valine [extracellular]. Transport of TrpProVal, Extracellular (reversible), encoded by Slc15a1 or Slc15a2.
- H+ [extracellular] + Tryptophanyl-Seryl-Tyrosine [extracellular] → H+ [cytosol] + Tryptophanyl-Seryl-Tyrosine [cytosol]. Transport of TrpSertyr, Extracellular, encoded by Slc15a1 or Slc15a2.
- H+ [cytosol] + Tryptophanyl-Seryl-Tyrosine [cytosol] → H+ [extracellular] + Tryptophanyl-Seryl-Tyrosine [extracellular]. Transport of TrpSertyr, Extracellular (reversible), encoded by Slc15a1 or Slc15a2.
- H+ [extracellular] + Tryptophanyl-Threonyl-Glutamate [extracellular] → H+ [cytosol] + Tryptophanyl-Threonyl-Glutamate [cytosol]. Transport of TrpThrGlu, Extracellular, encoded by Slc15a1 or Slc15a2.
- H+ [cytosol] + Tryptophanyl-Threonyl-Glutamate [cytosol] → H+ [extracellular] + Tryptophanyl-Threonyl-Glutamate [extracellular]. Transport of TrpThrGlu, Extracellular (reversible), encoded by Slc15a1 or Slc15a2.